# Biosynthesis of nucleotide sugars - Arthrobacter gengyunqii
KEGG pathway ageg01250
Organism: Arthrobacter gengyunqii (Prokaryotes > Bacteria > Actinomycetota > Arthrobacter)
Genes are placed on KEGG's reference pathway by orthology. The organism may not use every step.
Class: Pathway map

## UDP-MurNAc biosynthesis, Fru-6P => UDP-MurNAc (module M00995, complete in this genome)
1. D-Fructose 6-phosphate => D-Glucosamine 6-phosphate. L-Glutamine + D-Fructose 6-phosphate <=> L-Glutamate + D-Glucosamine 6-phosphate (R00768, EC 2.6.1.16). Catalysed by glutamine---fructose-6-phosphate transaminase (isomerizing): glmS (MUG94_13595).
2. D-Glucosamine 6-phosphate => alpha-D-Glucosamine 1-phosphate. alpha-D-Glucosamine 1-phosphate <=> D-Glucosamine 6-phosphate (R02060, EC 5.4.2.10). Catalysed by phosphoglucosamine mutase: glmM (MUG94_13605).
3. alpha-D-Glucosamine 1-phosphate => N-Acetyl-alpha-D-glucosamine 1-phosphate. Acetyl-CoA + alpha-D-Glucosamine 1-phosphate <=> CoA + N-Acetyl-alpha-D-glucosamine 1-phosphate (R05332, EC 2.3.1.157). Catalysed by bifunctional UDP-N-acetylglucosamine pyrophosphorylase / glucosamine-1-phosphate N-acetyltransferase: glmU (MUG94_04840).
4. N-Acetyl-alpha-D-glucosamine 1-phosphate => UDP-N-acetyl-alpha-D-glucosamine. UTP + N-Acetyl-alpha-D-glucosamine 1-phosphate <=> Diphosphate + UDP-N-acetyl-alpha-D-glucosamine (R00416, EC 2.7.7.23). Catalysed by bifunctional UDP-N-acetylglucosamine pyrophosphorylase / glucosamine-1-phosphate N-acetyltransferase: glmU.
5. UDP-N-acetyl-alpha-D-glucosamine => UDP-N-acetyl-3-(1-carboxyvinyl)-D-glucosamine. Phosphoenolpyruvate + UDP-N-acetyl-alpha-D-glucosamine <=> UDP-N-acetyl-3-(1-carboxyvinyl)-D-glucosamine + Orthophosphate (R00660, EC 2.5.1.7). Catalysed by UDP-N-acetylglucosamine 1-carboxyvinyltransferase: murA (MUG94_11435), murA (MUG94_12060).
6. UDP-N-acetyl-3-(1-carboxyvinyl)-D-glucosamine => UDP-N-acetylmuramate. UDP-N-acetylmuramate + NAD+ <=> UDP-N-acetyl-3-(1-carboxyvinyl)-D-glucosamine + NADH + H+ (R03191, EC 1.3.1.98). Catalysed by UDP-N-acetylmuramate dehydrogenase: MUG94_14015. Alternatively: UDP-N-acetylmuramate + NADP+ <=> UDP-N-acetyl-3-(1-carboxyvinyl)-D-glucosamine + NADPH + H+ (R03192, EC 1.3.1.98). Catalysed by UDP-N-acetylmuramate dehydrogenase: MUG94_14015.

## UDP-Glc biosynthesis, Glc => UDP-Glc (module M00549, complete in this genome)
1. alpha-D-Glucose => alpha-D-Glucose 6-phosphate. ATP + alpha-D-Glucose <=> ADP + alpha-D-Glucose 6-phosphate (R01786, EC 2.7.1.2). Catalysed by glucokinase: MUG94_01110, MUG94_02970, MUG94_06380. Alternatively: Polyphosphate + alpha-D-Glucose <=> Polyphosphate + alpha-D-Glucose 6-phosphate (R02189, EC 2.7.1.63). Catalysed by polyphosphate glucokinase: MUG94_06555.
2. alpha-D-Glucose 6-phosphate => D-Glucose 1-phosphate. D-Glucose 1-phosphate <=> alpha-D-Glucose 6-phosphate (R00959, EC 5.4.2.2). Catalysed by phosphoglucomutase: pgm (MUG94_00345).
3. D-Glucose 1-phosphate => UDP-glucose. UTP + D-Glucose 1-phosphate <=> Diphosphate + UDP-glucose (R00289, EC 2.7.7.9). Catalysed by UTP--glucose-1-phosphate uridylyltransferase: galU (MUG94_13385).

## dTDP-L-Rha biosynthesis, Glc-1P => dTDP-L-Rha (module M00793, complete in this genome)
1. D-Glucose 1-phosphate => dTDP-glucose. dTTP + D-Glucose 1-phosphate <=> Diphosphate + dTDP-glucose (R02328, EC 2.7.7.24). Catalysed by glucose-1-phosphate thymidylyltransferase: rfbA (MUG94_11615), rfbA (MUG94_12560).
2. dTDP-glucose => dTDP-4-oxo-6-deoxy-D-glucose. dTDP-glucose <=> dTDP-4-oxo-6-deoxy-D-glucose + H2O (R06513, EC 4.2.1.46). Catalysed by dTDP-glucose 4,6-dehydratase: rfbB (MUG94_11610), rfbB (MUG94_12550).
3. dTDP-4-oxo-6-deoxy-D-glucose <=> dTDP-4-dehydro-beta-L-rhamnose (R06514, EC 5.1.3.13). Catalysed by dTDP-4-dehydrorhamnose 3,5-epimerase/reductase: MUG94_11605, MUG94_12545.
4. dTDP-4-dehydro-beta-L-rhamnose => dTDP-L-rhamnose. dTDP-L-rhamnose + NADP+ <=> dTDP-4-dehydro-beta-L-rhamnose + NADPH + H+ (R02777, EC 1.1.1.133). Catalysed by dTDP-4-dehydrorhamnose 3,5-epimerase/reductase: MUG94_11605, MUG94_12545.

## GDP-Man biosynthesis, Fru-6P => GDP-Man (module M01000, complete in this genome)
1. D-Fructose 6-phosphate <=> D-Mannose 6-phosphate. D-Mannose 6-phosphate <=> D-Fructose 6-phosphate (R00772, EC 5.3.1.8). Catalysed by mannose-6-phosphate isomerase: manA (MUG94_04670), MUG94_07720.
2. D-Mannose 6-phosphate <=> D-Mannose 1-phosphate (R01818, EC 5.4.2.8). Catalysed by phosphomannomutase: MUG94_01740, MUG94_05075.
3. D-Mannose 1-phosphate => GDP-mannose. GTP + D-Mannose 1-phosphate <=> Diphosphate + GDP-mannose (R00885, EC 2.7.7.13). Catalysed by mannose-1-phosphate guanylyltransferase: MUG94_04405.

## UDP-Gal biosynthesis, Gal => UDP-Gal (module M00554, complete in this genome)
1. alpha-D-Galactose => alpha-D-Galactose 1-phosphate. ATP + alpha-D-Galactose <=> ADP + alpha-D-Galactose 1-phosphate (R01092, EC 2.7.1.6). Catalysed by galactokinase: galK (MUG94_15965).
2. alpha-D-Galactose 1-phosphate => UDP-alpha-D-galactose. UDP-glucose + alpha-D-Galactose 1-phosphate <=> D-Glucose 1-phosphate + UDP-alpha-D-galactose (R00955, EC 2.7.7.12). Catalysed by UDPglucose--hexose-1-phosphate uridylyltransferase: galT (MUG94_15960).

## UDP-ManNAcA biosynthesis, UDP-GlcNAc => UDP-ManNAcA (module M01014, complete in this genome)
1. UDP-N-acetyl-alpha-D-glucosamine <=> UDP-N-acetyl-D-mannosamine (R00420, EC 5.1.3.14). Catalysed by UDP-N-acetylglucosamine 2-epimerase (non-hydrolysing): wecB (MUG94_11355).
2. UDP-N-acetyl-D-mannosamine => UDP-N-acetyl-D-mannosaminouronate. UDP-N-acetyl-D-mannosamine + 2 NAD+ + H2O <=> UDP-N-acetyl-D-mannosaminouronate + 2 NADH + 2 H+ (R03317, EC 1.1.1.336). Catalysed by UDP-N-acetyl-D-mannosaminuronic acid dehydrogenase: wecC (MUG94_11380).

## UDP-Galf biosynthesis, UDP-Glc => UDP-Galf (module M01004, complete in this genome)
1. UDP-glucose <=> UDP-alpha-D-galactose (R00291, EC 5.1.3.2). Catalysed by UDP-glucose 4-epimerase: MUG94_09800, galE (MUG94_13100).
2. UDP-alpha-D-galactose <=> UDP-alpha-D-galactofuranose (R00505, EC 5.4.99.9). Catalysed by UDP-galactopyranose mutase: glf (MUG94_12580).

## Further reactions
UDP-glucose => UDP-glucuronate. UDP-glucose + H2O + 2 NAD+ <=> UDP-glucuronate + 2 NADH + 2 H+ (R00286, EC 1.1.1.22). Catalysed by UDPglucose 6-dehydrogenase: MUG94_11485.
D-Glucose 1-phosphate => ADP-glucose. ATP + D-Glucose 1-phosphate <=> Diphosphate + ADP-glucose (R00948, EC 2.7.7.27). Catalysed by glucose-1-phosphate adenylyltransferase: MUG94_15385.
alpha-D-Glucose 6-phosphate <=> D-Fructose 6-phosphate (R13199, EC 5.3.1.9). Catalysed by glucose-6-phosphate isomerase: MUG94_09065.
UDP-L-arabinose <=> UDP-L-arabinofuranose (R09009, EC 5.4.99.9). Catalysed by UDP-galactopyranose mutase: glf.
D-Fructose => D-Fructose 6-phosphate. ATP + D-Fructose <=> ADP + D-Fructose 6-phosphate (R00760, EC 2.7.1.4). Catalysed by fructokinase: MUG94_00290.

## Modules complete in this genome
UDP-Glc biosynthesis, Glc => UDP-Glc (M00549)
UDP-Gal biosynthesis, Gal => UDP-Gal (M00554)
dTDP-L-Rha biosynthesis, Glc-1P => dTDP-L-Rha (M00793)
UDP-GlcNAc biosynthesis, prokaryotes, Fru-6P => UDP-GlcNAc (M00909)
UDP-MurNAc biosynthesis, Fru-6P => UDP-MurNAc (M00995)
UDP-ManNAcA biosynthesis, UDP-GlcNAc => UDP-ManNAcA (M01014)
UDP-Galf biosynthesis, UDP-Glc => UDP-Galf (M01004)
GDP-Man biosynthesis, Fru-6P => GDP-Man (M01000)
